EMBL GEMs Clostridium viride DSM 6836: genome-scale metabolic model of Clostridium viride DSM 6836
Built automatically with CarveMe from the RefSeq genome (Machado et al. 2018, PMID 30192979).

The model has 1219 reactions, 913 metabolites and 487 genes. Metabolites by compartment: cytosol 653, periplasm 139, extracellular space 121.
The model file names no subsystems; reactions are grouped by the subsystem or pathway that their identifiers have in BiGG, VMH, KEGG or MetaCyc, so a group may be only a fragment of its pathway.

Subsystems (reactions, genes):
- Exchange and demand reactions: 120, 0
- Cell Envelope Biosynthesis: 108, 28
- Glycerophospholipid metabolism: 96, 9
- Transport, Inner Membrane: 87, 23
- Cofactor and Prosthetic Group Biosynthesis: 87, 63
- Nucleotide Salvage Pathway: 80, 37
- Transport: 59, 64
- Transport, Outer Membrane Porin: 51, 2
- Membrane Lipid Metabolism: 51, 19
- Alternate Carbon Metabolism: 38, 38
- Transport, extracellular: 30, 12
- Arginine and proline metabolism: 29, 24
- Tyrosine, Tryptophan, and Phenylalanine Metabolism: 23, 23
- Inorganic Ion Transport and Metabolism: 22, 10
- Purine and Pyrimidine Biosynthesis: 19, 22
- Valine, leucine, and isoleucine metabolism: 15, 11
- Glycolysis / Gluconeogenesis: 14, 18
- Folate Metabolism: 14, 14
- Reactions with no subsystem: 13, 15
- Threonine and Lysine Metabolism: 13, 12
- Murein Biosynthesis: 12, 4
- Pyruvate metabolism: 11, 11
- Glycine and Serine Metabolism: 11, 11
- Methionine Metabolism: 10, 7
- Murein Recycling: 9, 5
- Histidine metabolism: 9, 11
- Aromatic Compound degradation: 9, 2
- Citric Acid Cycle: 8, 4
- Alanine and Aspartate Metabolism: 8, 8
- Transport, Outer Membrane: 7, 2
- Cysteine Metabolism: 7, 7
- Pentose phosphate pathway: 7, 6
- Methylglyoxal Metabolism: 6, 4
- Amino Acid Metabolism: 6, 6
- Energy Metabolism: 6, 5
- Lipids: 5, 2
- Amino acids and related molecules: 5, 3
- PHAs Metabolism: 4, 0
- Butanoate metabolism: 4, 3
- 4 hydroxyphenylacetate catabolism: 4, 1
- Sulfur metabolism: 4, 0
- Glutamate metabolism: 4, 3
- Glycine, serine, alanine, and threonine metabolism: 4, 4
- NAD Metabolism: 4, 2
- Tyrosine metabolism: 3, 1
- Fatty Acid Degradation: 3, 3
- Vitamins and Cofactor Biosynthesis: 3, 3
- Nucleotides: 3, 1
- TCA cycle: 3, 2
- Oxidative Phosphorylation: 3, 3
- Valine, leucine and isoleucine degradation: 3, 2
- Fatty acid activation: 3, 1
- Fatty Acid Metabolism: 3, 0
- Anaplerotic Reactions: 3, 2
- Redox Metabolism: 3, 1
- Central Metabolism: 3, 4
- Nucleotide Metabolism: 2, 2
- Tryptophan metabolism: 2, 3
- ATP-driven transport: 2, 8
- Pyrimidine metabolism: 2, 2
- Folate biosynthesis: 2, 2
- Riboflavin metabolism: 2, 2
- Polyprenyl Metabolism: 2, 1
- Nitrogen metabolism: 2, 1
- Biomass and maintenance functions: 2, 4
- Pentose and glucuronate interconversions: 2, 1
- Benzoate degradation: 1, 1
- Aminosugars metabolism: 1, 0
- Vitamins & Cofactor Biosynthesis: 1, 1
- Propanoate metabolism: 1, 1
- IMP Biosynthesis: 1, 1
- 1 2 Propanediol Catabolism: 1, 1
- Ubiquinone Biosynthesis: 1, 0
- Phenylalanine, tyrosine and tryptophan biosynthesis: 1, 2
- Coenzymes and prosthetic groups: 1, 1
- Purine metabolism: 1, 0
- Phenylacetyl-CoA pathway: 1, 0
- Glycine, serine and threonine metabolism: 1, 4
- One carbon pool by folate: 1, 2
- Putative Transporters: 1, 0
- Glycerolipid metabolism: 1, 1
- Glyoxylate Metabolism: 1, 1
- Calvin cycle/Pentose phosphate pathway: 1, 1
- Glutathione metabolism: 1, 0
- Nitrite metabolism: 1, 1
- Photosynthesis: 1, 1
- Nitrate Reduction Pathway: 1, 0
- Phenylalanine metabolism: 1, 0
- Nucleotides and nucleic acids: 1, 1
- Alanine, aspartate and glutamate metabolism: 1, 1
- Glyoxylate and dicarboxylate metabolism: 1, 1
- Oxidoreduction of electron transfer metabolites: 1, 0
- Cofactor and Prosthetic Group Metabolism: 1, 0
- Thiamine metabolism: 1, 0
- Aminosugar metabolism: 1, 1
- UREA CYCLE: 1, 0

Biomass reaction Biomass reaction: 0.000215957 10-Formyltetrahydrofolate + 0.497466 L-Alanine + 0.000215957 S-Adenosyl-L-methionine + 0.286451 L-Arginine + 0.233442 L-Asparagine + 0.233442 L-Aspartate + 52.4155 ATP + 0.00504062 Calcium + 0.00504062 Chloride + 0.000557809 Coenzyme A + 9.68419e-05 Co2+ + 0.129292 CTP + 0.000686609 Cu2+ + 0.0886878 L-Cysteine + 0.0253397 DATP + 0.0261638 DCTP + 0.0261638 DGTP + 0.0253397 DTTP + 0.000215957 Flavin adenine dinucleotide oxidized + 0.00650293 Fe2+ + 0.00756142 Fe3+ + 0.254849 L-Glutamine + 0.254849 L-Glutamate + 0.59329 Glycine + 0.208303 GTP + 47.0666 H2O + 0.0917461 L-Histidine + 0.281354 L-Isoleucine + 0.189029 Potassium + 0.436303 L-Leucine + 0.332324 L-Lysine + 0.148832 L-Methionine + 0.00840103 Magnesium + 0.000215957 5,10-Methylenetetrahydrofolate + 0.000669178 Mn2+ + 9.68419e-05 Menaquinol 8 + 0.00177318 Nicotinamide adenine dinucleotide + 0.000432883 Nicotinamide adenine dinucleotide phosphate + 0.179414 L-Phenylalanine + 0.214074 L-Proline + 0.000215957 Pyridoxal 5'-phosphate + 0.000215957 Riboflavin + 0.208977 L-Serine + 0.004201 Sulfate + 0.000215957 5,6,7,8-Tetrahydrofolate + 0.000215957 Thiamine diphosphate + 0.245675 L-Threonine + 0.0550478 L-Tryptophan + 0.133541 L-Tyrosine + 0.0968419 Undecaprenyl-diphospho-N-acetylmuramoyl-(N-acetylglucosamine)-L-ala-D-glu-meso-2,6-diaminopimeloyl-D-ala-D-ala + 0.139553 UTP + 0.409798 L-Valine + 0.000330231 Zinc => 52.2462 ADP + 52.2462 H+ + 52.242 Phosphate + 0.749462 Diphosphate